Pathway: Cysteine and methionine metabolism - Chlamydia psittaci 01DC11
KEGG pathway chs00270
Organism: Chlamydia psittaci 01DC11 (Prokaryotes > Bacteria > Chlamydiota > Chlamydia)
Derived from the reference map by orthology, which does not show that the pathway is active here.
Class: Metabolism > Amino acid metabolism

Cysteine and methionine are sulfur-containing amino acids. Cysteine is synthesized from serine through different pathways in different organism groups. In bacteria and plants, cysteine is converted from serine (via acetylserine) by transfer of hydrogen sulfide. In animals, methionine-derived homocysteine is used as sulfur source and its condensation product with serine (cystathionine) is converted to cysteine. Cysteine is metabolized to pyruvate in multiple routes. Methionine is an essential amino acid, which animals cannot synthesize. In bacteria and plants, methionine is synthesized from aspartate. S-Adenosylmethionine (SAM), synthesized from methionine and ATP, is a methyl group donor in many important transfer reactions including DNA methylation for regulation of gene expression. SAM may also be used to regenerate methionine in the methionine salvage pathway.

## Reactions
- 5'-Methylthioadenosine => S-Methyl-5-thio-D-ribose 1-phosphate. 5'-Methylthioadenosine + Orthophosphate <=> Adenine + S-Methyl-5-thio-D-ribose 1-phosphate (R01402, EC 2.4.2.28). Catalysed by purine-nucleoside/S-methyl-5'-thioadenosine phosphorylase / adenosine deaminase: CPS0A_0464.
- L-Aspartate => 4-Phospho-L-aspartate. ATP + L-Aspartate <=> ADP + 4-Phospho-L-aspartate (R00480, EC 2.7.2.4). Catalysed by aspartate kinase: CPS0A_0773.
- 4-Phospho-L-aspartate => L-Aspartate 4-semialdehyde. L-Aspartate 4-semialdehyde + Orthophosphate + NADP+ <=> 4-Phospho-L-aspartate + NADPH + H+ (R02291, EC 1.2.1.11). Catalysed by aspartate-semialdehyde dehydrogenase: asd (CPS0A_0774).
- 3-Sulfino-L-alanine => 3-Sulfinylpyruvate. 3-Sulfino-L-alanine + 2-Oxoglutarate <=> 3-Sulfinylpyruvate + L-Glutamate (R02619, EC 2.6.1.1). Catalysed by aspartate aminotransferase: CPS0A_0006.
- L-Cysteine <=> Mercaptopyruvate. L-Cysteine + 2-Oxoglutarate <=> Mercaptopyruvate + Glutamate (R00896, EC 2.6.1.1). Catalysed by aspartate aminotransferase: CPS0A_0006.
- L-Cysteate <=> 3-Sulfopyruvate. L-Cysteate + 2-Oxoglutarate <=> 3-Sulfopyruvate + L-Glutamate (R02433, EC 2.6.1.1). Catalysed by aspartate aminotransferase: CPS0A_0006.
- (2R)-3-Sulfolactate <=> 3-Sulfopyruvate. (2R)-3-Sulfolactate + NAD+ <=> 3-Sulfopyruvate + NADH + H+ (R07136, EC 1.1.1.37). Catalysed by malate dehydrogenase: CPS0A_0797.
